One subsystem of Lactobacillus plantarum strain UC8491 (Tjmoutinho/Lactobacillus), a genome-scale metabolic model of Lactiplantibacillus plantarum: 8 reactions and 9 genes.
The model file names no subsystems; reactions are grouped by the subsystem or pathway that their identifiers have in BiGG, VMH, KEGG or MetaCyc, so a group may be only a fragment of its pathway.

reaction | equation | compartment | EC | gene rule | PMID
Nicotinamide amidohydrolase | H2O + Nicotinamide → NH3 + Niacin | cytosol | 3.5.1.19, 3.5.1.4 | 1590_._262_._peg_._1946 | -
Nicotinate D-ribonucleotide:diphosphate phosphoribosyltransferase | PPi + Nicotinate ribonucleotide ⇌ PRPP + Niacin | cytosol | 2.4.2.11 | 1590_._262_._peg_._205 or 1590_._262_._peg_._2073 | -
Nicotinate-nucleotide:pyrophosphate phosphoribosyltransferase (carboxylating) | H+ + PRPP + Quinolinate → CO2 + PPi + Nicotinate ribonucleotide | cytosol | 2.4.2.19 | 1590_._262_._peg_._157 | -
ATP:nicotinamide-nucleotide adenylyltransferase | ATP + Nicotinate ribonucleotide ⇌ PPi + Deamido-NAD | cytosol | 2.7.7.1, 2.7.7.18 | 1590_._262_._peg_._953 or 1590_._262_._peg_._953 | -
deamido-NAD+:ammonia ligase (AMP-forming) | ATP + NH3 + Deamido-NAD → NAD + PPi + AMP + 2 H+ | cytosol | 6.3.1.5, 6.3.5.1 | 1590_._262_._peg_._206 | -
ATP:N-ribosylnicotinamide 5'-phosphotransferase | ATP + N-Ribosylnicotinamide ⇌ ADP + H+ + Nicotinamide ribonucleotide | cytosol | 2.7.1.22 | 1590_._262_._peg_._1399 or 1590_._262_._peg_._2376 | -
ATP:nicotinamide-nucleotide adenylyltransferase | ATP + Nicotinamide ribonucleotide ⇌ NAD + PPi | cytosol | 2.7.7.1, 2.7.7.18 | 1590_._262_._peg_._953 | -
ATP:NAD+ 2'-phosphotransferase | ATP + NAD ⇌ NADP + ADP + H+ | cytosol | 2.7.1.23 | 1590_._262_._peg_._3012 | -

Genes: 1590_._262_._peg_._157, 1590_._262_._peg_._1946, 1590_._262_._peg_._953, 1590_._262_._peg_._205, 1590_._262_._peg_._2073, 1590_._262_._peg_._1399, 1590_._262_._peg_._2376, 1590_._262_._peg_._3012, 1590_._262_._peg_._206

Subsystem: Nicotinate and nicotinamide metabolism